One subsystem of AGORA2 Bacillus thuringiensis BMB171, a genome-scale metabolic model of Bacillus thuringiensis BMB171, version 2.01: 9 reactions and 16 genes.

- 5-amino-1-(5-phospho-D-ribosyl)imidazole-4-carboxylate + H+ → 5-amino-1-(5-phospho-D-ribosyl)imidazole + CO2 in the cytosol. 5aizc decarboxylase (EC 4.1.1.21), encoded by (BMB171_RS01710 and BMB171_RS01715) or BMB171_RS01715 or BMB171_RS01710. MetaNetX MNXR81638.
- Adenosine + H2O → Adenine + D-ribose in the cytosol. adenosine hydrolase (EC 3.2.2.8), encoded by BMB171_RS14215 or BMB171_RS13225 or BMB171_RS11550 or BMB171_RS25470 or BMB171_RS17585. MetaNetX MNXR68287.
- 2-deoxyadenosine + phosphate ⇌ 2-Deoxy-D-ribose 1-phosphate + Adenine in the cytosol. Purine-Nucleoside Phosphorylase (Deoxyadenosine) (EC 2.4.2.1), encoded by BMB171_RS20305 or BMB171_RS27470 or BMB171_RS07395 or BMB171_RS24625. Rhea 27745; KEGG R02557; MetaNetX MNXR103344.
- Deoxyguanosine + phosphate ⇌ 2-Deoxy-D-ribose 1-phosphate + Guanine in the cytosol. Purine-Nucleoside Phosphorylase (Deoxyguanosine) (EC 2.4.2.1, 2.4.2.4), encoded by BMB171_RS07395 or BMB171_RS24625 or BMB171_RS27470 or BMB171_RS20305. Rhea 27741; KEGG R01969; MetaNetX MNXR103346.
- Deoxyinosine + phosphate ⇌ 2-Deoxy-D-ribose 1-phosphate + Hypoxanthine in the cytosol. Purine-Nucleoside Phosphorylase (Deoxyinosine) (EC 2.4.2.1, 2.4.2.4), encoded by BMB171_RS20305 or BMB171_RS24625 or BMB171_RS07395 or BMB171_RS27470. Rhea 27753; KEGG R02748; MetaNetX MNXR103348.
- Inosine + phosphate ⇌ Hypoxanthine + alpha-D-Ribose 1-phosphate in the cytosol. Purine-Nucleoside Phosphorylase (Inosine) (EC 2.4.2.1, 2.4.2.15), encoded by BMB171_RS20305 or BMB171_RS27470 or BMB171_RS07395 or BMB171_RS24625. Rhea 27649; KEGG R01863; MetaNetX MNXR103347.
- Guanosine + phosphate ⇌ Guanine + alpha-D-Ribose 1-phosphate in the cytosol. Purine-Nucleoside Phosphorylase (Guanosine) (EC 2.4.2.1, 2.4.2.15), encoded by BMB171_RS20305 or BMB171_RS27470 or BMB171_RS24625 or BMB171_RS07395. Rhea 13236; KEGG R02147; MetaNetX MNXR103345.
- H2O + IMP → Inosine + phosphate in the cytosol. 5-Nucleotidase (IMP) (EC 3.1.3.5, 3.1.3.99), encoded by BMB171_RS15520 or BMB171_RS20375. Rhea 27721; KEGG R01126; MetaNetX MNXR102030.
- 5-Phospho-alpha-D-ribose 1-diphosphate + Xanthine → Diphosphate + Xanthosine 5-phosphate in the cytosol. xanthine phosphoribosyltransferase (EC 2.4.2.22, 2.4.2.8), encoded by (BMB171_RS24005 or BMB171_RS00345) or BMB171_RS07950. KEGG R02142; MetaNetX MNXR105243.

Subsystem: Purine catabolism